blankName (saracardoso/Metabolic_Models): Leukotriene metabolism (part 1 of 2)
Organism: Homo sapiens
169 reactions and 205 genes.

1. MAR01084, EC 2.3.2.2
   H+ + leukotriene C4 => 5-L-gamma-glutamyl + LTD4  (extracellular)
   Genes: GGT5 or GGT1 or GGTLC2 or GGT7 or GGT2P or GGTLC1 or GGT6
   Evidence: PMID 6122208
   MetaNetX MNXR113275 Closed in the default model.

2. MAR01085, EC 3.4.13.19
   H2O + LTD4 => glycine + leukotriene E4  (extracellular)
   Genes: DPEP1 or DPEP3 or DPEP2
   Evidence: PMID 3563417, 6293969
   KEGG R05055; MetaNetX MNXR109294 Closed in the default model.

3. MAR01088, EC 2.3.1.-
   CoA + H+ + N-acetyl-LTE4 <=> acetyl-CoA + leukotriene E4  (cytosol)
   Genes: ZDHHC6 or HHAT or LPCAT2 or NAT14 or SH3GLB1 or ZDHHC8 or PNPLA3 or NAA10 or PORCN or ZDHHC15 or PLA2G15 or ZDHHC2 or YKT6 or NAT9 or NAA40 or LPCAT3 or NAA50 or NAA60 or LPGAT1 or MBOAT7 or PLAAT2 or NAT10 or ZDHHC4 or ESCO1 or MBOAT2 or NAT8 or LIPT1 or LPCAT1 or ZDHHC7 or ZDHHC5 or ZDHHC1 or ZDHHC12 or ZDHHC3 or ZDHHC19 or NAT16 or ZDHHC16 or ESCO2 or MBOAT1 or LCLAT1 or NAA20 or ZDHHC24 or ZDHHC14 or ZDHHC21 or LPCAT4 or ZDHHC13 or ZDHHC22 or MBOAT4 or ZDHHC20 or DGAT2L6 or ZDHHC23 or SATL1 or ZDHHC17 or ZDHHC9 or ZDHHC11 or GLYATL3 or ZDHHC18 or ZDHHC11B or NAA80
   Evidence: PMID 9870464, 9755286, 10833489, 9526099
   MetaNetX MNXR103657

4. MAR01087
   H+ + leukotriene E4 => 11-trans-LTE4  (cytosol)

5. MAR01091, EC 2.3.1.-
   CoA + H+ + N-acetyl-LTE4 <=> acetyl-CoA + leukotriene E4  (nucleus)
   Genes: ZDHHC6 or HHAT or LPCAT2 or NAT14 or SH3GLB1 or ZDHHC8 or PNPLA3 or NAA10 or PORCN or ZDHHC15 or PLA2G15 or ZDHHC2 or YKT6 or NAT9 or NAA40 or LPCAT3 or NAA50 or NAA60 or LPGAT1 or MBOAT7 or PLAAT2 or NAT10 or ZDHHC4 or ESCO1 or MBOAT2 or NAT8 or LIPT1 or LPCAT1 or ZDHHC7 or ZDHHC5 or ZDHHC1 or ZDHHC12 or ZDHHC3 or ZDHHC19 or NAT16 or ZDHHC16 or ESCO2 or MBOAT1 or LCLAT1 or NAA20 or ZDHHC24 or ZDHHC14 or ZDHHC21 or LPCAT4 or ZDHHC13 or ZDHHC22 or MBOAT4 or ZDHHC20 or DGAT2L6 or ZDHHC23 or SATL1 or ZDHHC17 or ZDHHC9 or ZDHHC11 or GLYATL3 or ZDHHC18 or ZDHHC11B or NAA80
   Evidence: PMID 9870464, 9755286, 10833489, 9526099
   MetaNetX MNXR103657

6. MAR01093, EC 1.13.11.31, 1.13.11.34
   5,6-epoxytetraene + H2O + NADP+ <=> H+ + leukotriene A4 + NADPH + O2  (cytosol)
   Genes: ALOX5 or ALOX12
   Evidence: PMID 10224163, 9870464, 11323741
   MetaNetX MNXR103781

7. MAR01080, EC 3.3.2.6, 3.4.11.6
   H2O + leukotriene A4 => leukotriene B4  (cytosol)
   Genes: LTA4H or RNPEP
   Evidence: PMID 6490615, 2995393
   Rhea 22325, 22324; KEGG R03057; MetaNetX MNXR107919

8. MAR01100, EC 1.1.1.184
   leukotriene B4 + NAD+ => 12-keto-LTB4 + H+ + NADH  (cytosol)
   Genes: DHRS4 or CBR1 or CBR3
   Evidence: PMID 9862787, 11368003, 9799565
   KEGG R03863; MetaNetX MNXR103764, MNXR108484

9. MAR01107, EC 1.14.13.30
   12-keto-LTB4 + H+ + NADPH + O2 => 12-oxo-20-hydroxy-LTB4 + H2O + NADP+  (cytosol)
   Genes: CYP4F11 or CYP4F22 or CYP4F2 or CYP4F8 or CYP4F3
   Evidence: PMID 9799565, 9862787, 11368003
   MetaNetX MNXR103772

10. MAR01109, EC 1.14.13.30
   12-oxo-20-hydroxy-LTB4 + H+ + NADPH + O2 => 12-oxo-20-dihydroxy-LTB4 + H2O + NADP+  (cytosol)
   Genes: CYP4F11 or CYP4F22 or CYP4F2 or CYP4F8 or CYP4F3
   Evidence: PMID 9799565, 9862787, 11368003
   MetaNetX MNXR103773

11. MAR01111, EC 1.14.13.30
   12-oxo-20-dihydroxy-LTB4 + H+ + NADPH + O2 => 12-oxo-20-trihydroxy-LTB4 + H2O + NADP+  (cytosol)
   Genes: CYP4F11 or CYP4F22 or CYP4F2 or CYP4F8 or CYP4F3
   Evidence: PMID 9799565, 9862787, 11368003
   MetaNetX MNXR103774

12. MAR01114
   12-oxo-20-carboxy-LTB4 + H+ + H2O <=> 12-oxo-20-trihydroxy-LTB4  (cytosol)
   Evidence: PMID 9799565, 9862787, 11368003
   MetaNetX MNXR103776

13. MAR01113
   12,20-dioxo-LTB4 + H2O <=> 12-oxo-20-dihydroxy-LTB4  (cytosol)
   Evidence: PMID 9799565, 9862787, 11368003
   MetaNetX MNXR103775

14. MAR01119, EC 2.5.1.18
   12-keto-LTB4 + GSH <=> 12-oxo-c-LTB3  (cytosol)
   Genes: MGST1 or GSTO2 or GSTP1 or MGST2 or GSTT2 or GSTZ1 or GSTT2B or GSTM1 or GSTM5 or GSTM3 or MGST3 or PTGES or GSTO1 or HPGDS or GSTM4 or GSTA4 or GSTA3 or GSTA5 or GSTK1 or GSTM2 or GSTA1 or GSTA2
   Evidence: PMID 8244977
   MetaNetX MNXR103551

15. MAR01123, EC 1.1.1.184
   10,11-dihydro-12R-hydroxy-LTC4 + NADP+ <=> 12-oxo-c-LTB3 + H+ + NADPH  (cytosol)
   Genes: DHRS4 or CBR1 or CBR3
   Evidence: PMID 8244977
   MetaNetX MNXR103552

16. MAR01228, EC 1.3.1.-
   12-keto-LTB4 + H+ + NADH => 10,11-dihydro-12-oxo-LTB4 + NAD+  (cytosol)
   Genes: PTGR1 or HSD17B12 or TECRL
   Evidence: PMID 9862787, 8244977
   MetaNetX MNXR103897 Closed in the default model.

17. MAR01231, EC 1.1.1.184
   10,11-dihydro-12-oxo-LTB4 + H+ + NADPH => 10,11-dihydro-LTB4 + NADP+  (cytosol)
   Genes: DHRS4 or CBR1 or CBR3
   Evidence: PMID 9862787, 8244977
   MetaNetX MNXR103900

18. MAR01234, EC 1.14.13.30
   10,11-dihydro-LTB4 + H+ + NADPH + O2 => 20-OH-10,11-dihydro-LTB4 + H2O + NADP+  (cytosol)
   Genes: CYP4F11 or CYP4F22 or CYP4F2 or CYP4F8 or CYP4F3
   Evidence: PMID 9862787, 8244977
   MetaNetX MNXR103902

19. MAR01236, EC 1.14.13.30
   20-OH-10,11-dihydro-LTB4 + H+ + NADPH + O2 => 10,11-dihydro-20-dihydroxy-LTB4 + H2O + NADP+  (cytosol)
   Genes: CYP4F11 or CYP4F22 or CYP4F2 or CYP4F8 or CYP4F3
   Evidence: PMID 9862787, 8244977
   MetaNetX MNXR103904

20. MAR01238, EC 1.14.13.30
   10,11-dihydro-20-dihydroxy-LTB4 + H+ + NADPH + O2 => 10,11-dihydro-20-trihydroxy-LTB4 + H2O + NADP+  (cytosol)
   Genes: CYP4F11 or CYP4F22 or CYP4F2 or CYP4F8 or CYP4F3
   Evidence: PMID 9862787, 8244977
   MetaNetX MNXR103903

21. MAR01241
   10,11-dihydro-20-trihydroxy-LTB4 <=> 20-COOH-10,11-dihydro-LTB4 + H+ + H2O  (cytosol)
   MetaNetX MNXR103905

22. MAR01244, EC 1.1.1.184
   20-COOH-10,11-dihydro-LTB4 + NADP+ => 20-COOH-LTB4 + H+ + NADPH  (cytosol)
   Genes: DHRS4 or CBR1 or CBR3
   Evidence: PMID 9862787, 8847485
   MetaNetX MNXR103987

23. MAR01132, EC 1.2.1.3
   20-COOH-LTB4 + 2 H+ + NADH => 20-oxo-LTB4 + H2O + NAD+  (cytosol)
   Genes: ALDH3A2 or ALDH2 or ALDH1B1 or ALDH9A1 or ALDH7A1
   Evidence: PMID 9799565, 9862787, 11368003
   MetaNetX MNXR103766 Closed in the default model.

24. MAR01248, EC 6.2.1.3
   20-COOH-LTB4 + ATP + CoA => 20-CoA-20-oxo-LTB4 + AMP + PPi  (cytosol)
   Genes: ACSL4 or ACSBG1 or ACSL3 or ACSBG2 or SLC27A2 or ACSL1 or ACSL6 or ACSL5 or MEIKIN
   Evidence: PMID 9784915
   MetaNetX MNXR103965 Closed in the default model.

25. MAR01280, EC 1.1.1.184
   10,11-dihydro-12-epi-LTB4 + NADP+ <=> 10,11-dihydro-12-oxo-LTB4 + H+ + NADPH  (cytosol)
   Genes: DHRS4 or CBR1 or CBR3

26. MAR01126, EC 1.14.13.30
   H+ + leukotriene B4 + NADPH + O2 => 20-OH-LTB4 + H2O + NADP+  (cytosol)
   Genes: CYP4F11 or CYP4F22 or CYP4F2 or CYP4F8 or CYP4F3
   KEGG R03866; MetaNetX MNXR108486

27. MAR01129, EC 1.1.1.1
   20-OH-LTB4 + NAD+ => 20-oxo-LTB4 + H+ + NADH  (cytosol)
   Genes: ADHFE1 or ADH6 or ADH1A or ADH7 or ADH1B or ADH5 or ADH4 or ADH1C
   Evidence: PMID 9862787, 11368003, 9799565
   MetaNetX MNXR103765 Closed in the default model.

28. MAR01137, EC 1.14.13.30
   20-OH-LTB4 + H+ + NADPH + O2 => 20-dihydroxy-LTB4 + H2O + NADP+  (cytosol)
   Genes: CYP4F11 or CYP4F22 or CYP4F2 or CYP4F8 or CYP4F3
   Evidence: PMID 9799565, 9862787, 11368003
   KEGG R03866; MetaNetX MNXR103768

29. MAR01139, EC 1.14.13.30
   20-dihydroxy-LTB4 + H+ + NADPH + O2 => 20-trihydroxy-LTB4 + H2O + NADP+  (cytosol)
   Genes: CYP4F11 or CYP4F22 or CYP4F2 or CYP4F8 or CYP4F3
   Evidence: PMID 9799565, 9862787, 11368003
   MetaNetX MNXR103769

30. MAR01081, EC 4.4.1.20
   GSH + leukotriene A4 => leukotriene C4  (cytosol)
   Genes: LTC4S
   Evidence: PMID 8052639, 7937884
   Rhea 17619, 17617; KEGG R03059; MetaNetX MNXR101248

31. MAR04796, EC 2.3.2.2
   H2O + leukotriene C4 => glutamate + LTD4  (cytosol)
   Genes: GGT5 or GGT1 or GGTLC2 or GGT7 or GGT2P or GGT6 or GGTLC3
   Evidence: PMID 1968061
   KEGG R09875; MetaNetX MNXR100134, MNXR108487 Closed in the default model.

32. MAR01092
   H2O + leukotriene A4 => 12-epi-LTB4  (cytosol)

33. MAR01096, EC 1.13.11.31, 1.13.11.34
   H+ + leukotriene A4 + NADPH + O2 => 5,6-epoxytetraene + H2O + NADP+  (nucleus)
   Genes: ALOX5 or ALOX12
   Evidence: PMID 10224163, 9870464, 11323741
   MetaNetX MNXR103781

34. MAR01098, EC 1.1.1.-
   13,14-dihydro-15-oxo-lipoxin A4 + NADP+ <=> 15-oxo-lipoxin A4 + H+ + NADPH  (cytosol)
   Genes: HSD17B14 or HSD3B7 or DHRS2 or HTATIP2 or RDH10 or MDH1B or RDH12 or CBR4 or CTBP1 or RDH13 or BDH2 or HSD11B1L or SDR9C7 or SDR16C5 or HSD11B2 or SDR42E2 or SDR42E1 or WWOX or AKR1C1 or ADH5 or AKR1B10 or HSD17B11 or AKR1C4 or HSD17B8 or AKR1B15 or RDH14
   Evidence: PMID 10837478
   MetaNetX MNXR103587

35. MAR01097, EC 1.1.1.141
   15-oxo-lipoxin A4 + H+ + NADH <=> lipoxin A4 + NAD+  (cytosol)
   Genes: HPGD

36. MAR01099, EC 1.1.1.141
   13,14-dihydro-15-oxo-lipoxin A4 + H+ + NADPH <=> 13,14-dihydro-lipoxin A4 + NADP+  (cytosol)
   Genes: HPGD

37. MAR01101, EC 1.1.1.184
   leukotriene B4 + NAD+ => 12-keto-LTB4 + H+ + NADH  (mitochondria)
   Genes: DHRS4 or CBR1 or CBR3
   Evidence: PMID 9862787, 11368003, 9799565
   KEGG R03863; MetaNetX MNXR103764, MNXR108484

38. MAR01120, EC 2.5.1.18
   12-keto-LTB4 + GSH <=> 12-oxo-c-LTB3  (mitochondria)
   Genes: MGST1 or GSTO2 or GSTP1 or MGST2 or GSTT2 or GSTZ1 or GSTT2B or GSTM1 or GSTM5 or GSTM3 or MGST3 or PTGES or GSTO1 or HPGDS or GSTM4 or GSTA4 or GSTA3 or GSTA5 or GSTK1 or GSTM2 or GSTA1 or GSTA2
   Evidence: PMID 8244977
   MetaNetX MNXR103551

39. MAR01124, EC 1.1.1.184
   10,11-dihydro-12R-hydroxy-LTC4 + NADP+ <=> 12-oxo-c-LTB3 + H+ + NADPH  (mitochondria)
   Genes: DHRS4 or CBR1 or CBR3
   Evidence: PMID 8244977
   MetaNetX MNXR103552

40. MAR01229, EC 1.3.1.-
   12-keto-LTB4 + H+ + NADH => 10,11-dihydro-12-oxo-LTB4 + NAD+  (mitochondria)
   Genes: PTGR1 or HSD17B12 or TECRL
   Evidence: PMID 9862787, 8244977
   MetaNetX MNXR103898 Closed in the default model.

41. MAR01232, EC 1.1.1.184
   10,11-dihydro-12-oxo-LTB4 + H+ + NADPH => 10,11-dihydro-LTB4 + NADP+  (mitochondria)
   Genes: DHRS4 or CBR1 or CBR3
   Evidence: PMID 9862787, 8244977
   MetaNetX MNXR103901

42. MAR01264, EC 6.2.1.3
   10,11-dihydro-LTB4-CoA + AMP + PPi <=> 10,11-dihydro-LTB4 + ATP + CoA  (mitochondria)
   Genes: ACSL4 or ACSBG1 or ACSL3 or ACSBG2 or SLC27A2 or ACSL1 or ACSL6 or ACSL5 or MEIKIN
   Evidence: PMID 9784915
   MetaNetX MNXR103911

43. MAR01281, EC 1.1.1.184
   10,11-dihydro-12-epi-LTB4 + NADP+ <=> 10,11-dihydro-12-oxo-LTB4 + H+ + NADPH  (mitochondria)
   Genes: DHRS4 or CBR1 or CBR3

44. MAR01102, EC 1.1.1.184
   leukotriene B4 + NADP+ => 12-keto-LTB4 + H+ + NADPH  (mitochondria)
   Genes: DHRS4 or CBR1 or CBR3
   Evidence: PMID 7929234, 1326548
   KEGG R03864; MetaNetX MNXR103916, MNXR108485

45. MAR01103, EC 1.1.1.184
   leukotriene B4 + NAD+ => 12-keto-LTB4 + H+ + NADH  (endoplasmic reticulum)
   Genes: DHRS4 or CBR1 or CBR3
   Evidence: PMID 9862787, 11368003, 9799565
   KEGG R03863; MetaNetX MNXR103764, MNXR108484

46. MAR01108, EC 1.14.13.30
   12-keto-LTB4 + H+ + NADPH + O2 => 12-oxo-20-hydroxy-LTB4 + H2O + NADP+  (endoplasmic reticulum)
   Genes: CYP4F11 or CYP4F22 or CYP4F2 or CYP4F8 or CYP4F3
   Evidence: PMID 9799565, 9862787, 11368003
   MetaNetX MNXR103772

47. MAR01110, EC 1.14.13.30
   12-oxo-20-hydroxy-LTB4 + H+ + NADPH + O2 => 12-oxo-20-dihydroxy-LTB4 + H2O + NADP+  (endoplasmic reticulum)
   Genes: CYP4F11 or CYP4F22 or CYP4F2 or CYP4F8 or CYP4F3
   Evidence: PMID 9799565, 9862787, 11368003
   MetaNetX MNXR103773

48. MAR01112, EC 1.14.13.30
   12-oxo-20-dihydroxy-LTB4 + H+ + NADPH + O2 => 12-oxo-20-trihydroxy-LTB4 + H2O + NADP+  (endoplasmic reticulum)
   Genes: CYP4F11 or CYP4F22 or CYP4F2 or CYP4F8 or CYP4F3
   Evidence: PMID 9799565, 9862787, 11368003
   MetaNetX MNXR103774

49. MAR01115
   12-oxo-20-carboxy-LTB4 + H+ + H2O <=> 12-oxo-20-trihydroxy-LTB4  (endoplasmic reticulum)
   Evidence: PMID 9799565, 9862787, 11368003

50. MAR01121, EC 2.5.1.18
   12-keto-LTB4 + GSH <=> 12-oxo-c-LTB3  (endoplasmic reticulum)
   Genes: MGST1 or GSTO2 or GSTP1 or MGST2 or GSTT2 or GSTZ1 or GSTT2B or GSTM1 or GSTM5 or GSTM3 or MGST3 or PTGES or GSTO1 or HPGDS or GSTM4 or GSTA4 or GSTA3 or GSTA5 or GSTK1 or GSTM2 or GSTA1 or GSTA2
   Evidence: PMID 8244977
   MetaNetX MNXR103551

51. MAR01105, EC 1.1.1.184
   leukotriene B4 + NADP+ => 12-keto-LTB4 + H+ + NADPH  (peroxisome)
   Genes: DHRS4 or CBR1 or CBR3
   Evidence: PMID 7929234, 1326548
   KEGG R03864; MetaNetX MNXR103916, MNXR108485

52. MAR01122, EC 2.5.1.18
   12-keto-LTB4 + GSH <=> 12-oxo-c-LTB3  (peroxisome)
   Genes: MGST1 or GSTO2 or GSTP1 or MGST2 or GSTT2 or GSTZ1 or GSTT2B or GSTM1 or GSTM5 or GSTM3 or MGST3 or PTGES or GSTO1 or HPGDS or GSTM4 or GSTA4 or GSTA3 or GSTA5 or GSTK1 or GSTM2 or GSTA1 or GSTA2
   Evidence: PMID 8244977
   MetaNetX MNXR103551

53. MAR01125, EC 1.1.1.184
   10,11-dihydro-12R-hydroxy-LTC4 + NADP+ <=> 12-oxo-c-LTB3 + H+ + NADPH  (peroxisome)
   Genes: DHRS4 or CBR1 or CBR3
   Evidence: PMID 8244977
   MetaNetX MNXR103552

54. MAR01230, EC 1.3.1.-
   12-keto-LTB4 + H+ + NADH => 10,11-dihydro-12-oxo-LTB4 + NAD+  (peroxisome)
   Genes: PTGR1 or HSD17B12 or TECRL
   Evidence: PMID 9862787, 8244977
   MetaNetX MNXR103898

55. MAR01233, EC 1.1.1.184
   10,11-dihydro-12-oxo-LTB4 + H+ + NADPH => 10,11-dihydro-LTB4 + NADP+  (peroxisome)
   Genes: DHRS4 or CBR1 or CBR3
   Evidence: PMID 9862787, 8244977
   MetaNetX MNXR103901

56. MAR01266, EC 6.2.1.3
   10,11-dihydro-LTB4-CoA + AMP + PPi <=> 10,11-dihydro-LTB4 + ATP + CoA  (peroxisome)
   Genes: ACSL4 or ACSBG1 or ACSL3 or ACSBG2 or SLC27A2 or ACSL1 or ACSL6 or ACSL5 or MEIKIN
   Evidence: PMID 9784915
   MetaNetX MNXR103911

57. MAR01282, EC 1.1.1.184
   10,11-dihydro-12-epi-LTB4 + NADP+ <=> 10,11-dihydro-12-oxo-LTB4 + H+ + NADPH  (peroxisome)
   Genes: DHRS4 or CBR1 or CBR3

58. MAR01106, EC 1.1.1.184
   leukotriene B4 + NAD+ => 12-keto-LTB4 + H+ + NADH  (peroxisome)
   Genes: DHRS4 or CBR1 or CBR3
   Evidence: PMID 9862787, 11368003, 9799565
   KEGG R03863; MetaNetX MNXR103764, MNXR108484

59. MAR01116, EC 1.1.1.184
   12-oxo-10,11-dihydro-20-COOH-LTB4 + NADP+ <=> 12-oxo-20-carboxy-LTB4 + H+ + NADPH  (cytosol)
   Genes: DHRS4 or CBR1 or CBR3
   Evidence: PMID 8244977, 9862787
   MetaNetX MNXR103986

60. MAR01117, EC 1.1.1.184
   12-oxo-10,11-dihydro-20-COOH-LTB4 + NADP+ <=> 12-oxo-20-carboxy-LTB4 + H+ + NADPH  (endoplasmic reticulum)
   Genes: DHRS4 or CBR1 or CBR3
   Evidence: PMID 8244977, 9862787
   MetaNetX MNXR103986

61. MAR01127, EC 1.14.13.30
   H+ + leukotriene B4 + NADPH + O2 => 20-OH-LTB4 + H2O + NADP+  (mitochondria)
   Genes: CYP4F11 or CYP4F22 or CYP4F2 or CYP4F8 or CYP4F3
   KEGG R03866; MetaNetX MNXR108486 Closed in the default model.

62. MAR01130, EC 1.1.1.1
   20-OH-LTB4 + NAD+ => 20-oxo-LTB4 + H+ + NADH  (mitochondria)
   Genes: ADHFE1 or ADH6 or ADH1A or ADH7 or ADH1B or ADH5 or ADH4 or ADH1C
   Evidence: PMID 9862787, 11368003, 9799565
   MetaNetX MNXR103765 Closed in the default model.

63. MAR01128, EC 1.14.13.30
   H+ + leukotriene B4 + NADPH + O2 => 20-OH-LTB4 + H2O + NADP+  (endoplasmic reticulum)
   Genes: CYP4F11 or CYP4F22 or CYP4F2 or CYP4F8 or CYP4F3
   KEGG R03866; MetaNetX MNXR108486 Closed in the default model.

64. MAR01131, EC 1.1.1.1
   20-OH-LTB4 + NAD+ => 20-oxo-LTB4 + H+ + NADH  (endoplasmic reticulum)
   Genes: ADHFE1 or ADH6 or ADH1A or ADH7 or ADH1B or ADH5 or ADH4 or ADH1C
   Evidence: PMID 9862787, 11368003, 9799565
   MetaNetX MNXR103765 Closed in the default model.

65. MAR01138, EC 1.14.13.30
   20-OH-LTB4 + H+ + NADPH + O2 => 20-dihydroxy-LTB4 + H2O + NADP+  (endoplasmic reticulum)
   Genes: CYP4F11 or CYP4F22 or CYP4F2 or CYP4F8 or CYP4F3
   Evidence: PMID 9799565, 9862787, 11368003
   KEGG R03866; MetaNetX MNXR103768 Closed in the default model.

66. MAR01136
   20-dihydroxy-LTB4 => 20-oxo-LTB4 + H2O  (endoplasmic reticulum)
   Evidence: PMID 9799565, 9862787, 11368003
   MetaNetX MNXR103771 Closed in the default model.

67. MAR01140, EC 1.14.13.30
   20-dihydroxy-LTB4 + H+ + NADPH + O2 => 20-trihydroxy-LTB4 + H2O + NADP+  (endoplasmic reticulum)
   Genes: CYP4F11 or CYP4F22 or CYP4F2 or CYP4F8 or CYP4F3
   Evidence: PMID 9799565, 9862787, 11368003
   MetaNetX MNXR103769 Closed in the default model.

68. MAR01134, EC 1.2.1.3
   20-COOH-LTB4 + 2 H+ + NADH => 20-oxo-LTB4 + H2O + NAD+  (endoplasmic reticulum)
   Genes: ALDH3A2 or ALDH2 or ALDH1B1 or ALDH9A1 or ALDH7A1
   Evidence: PMID 9799565, 9862787, 11368003
   MetaNetX MNXR103766 Closed in the default model.

69. MAR01142
   20-COOH-LTB4 + H+ + H2O => 20-trihydroxy-LTB4  (endoplasmic reticulum)
   Evidence: PMID 9799565, 9862787, 11368003
   MetaNetX MNXR103770 Closed in the default model.

70. MAR01146, EC 1.1.1.184
   5-oxo-6-trans-LTB4 + H+ + NADPH <=> 6-trans-LTB4 + NADP+  (cytosol)
   Genes: DHRS4 or CBR1 or CBR3
   Evidence: PMID 9694844
   MetaNetX MNXR103868

71. MAR01147, EC 1.1.1.184
   5-oxo-6-trans-LTB4 + H+ + NADPH <=> 6-trans-LTB4 + NADP+  (mitochondria)
   Genes: DHRS4 or CBR1 or CBR3
   Evidence: PMID 9694844
   MetaNetX MNXR103869

72. MAR01148, EC 1.1.1.184
   5-oxo-6-trans-LTB4 + H+ + NADPH <=> 6-trans-LTB4 + NADP+  (peroxisome)
   Genes: DHRS4 or CBR1 or CBR3
   Evidence: PMID 9694844
   MetaNetX MNXR103869

73. MAR01149
   5-oxo-6-trans-LTB4 + H+ + NADPH <=> 6,7-dihydro-5-oxo-LTB4 + NADP+  (cytosol)
   Genes: CYP3A43 or CYP2D6 or CYP3A5 or CYP2C18 or CYP2E1 or CYP2J2 or CYP19A1 or CYP1B1 or CYP2C9 or CYP2C8 or CYP1A1 or CYP1A2 or CYP4B1 or CYP2U1 or CYP3A4 or CYP3A7 or CYP2S1 or CYP4F11 or CYP4Z1 or CYP4F12 or CYP4X1 or CYP4F8 or CYP2B6 or CYP2F1 or CYP2A13 or CYP2A7 or CYP2A6 or CYP3A7-CYP3A51P
   MetaNetX MNXR103870

74. MAR01153, EC 1.14.14.1
   6,7-dihydro-5-oxo-LTB4 + H+ + NADPH <=> 6,7-dihydro-LTB4 + NADP+  (cytosol)
   Genes: CYP3A43 or CYP2D6 or CYP3A5 or CYP2C18 or CYP2E1 or CYP2J2 or CYP19A1 or CYP1B1 or CYP2C9 or CYP2C8 or CYP1A1 or CYP1A2 or CYP4B1 or CYP2U1 or CYP3A4 or CYP3A7 or CYP2C19 or CYP2S1 or CYP4F11 or CYP4Z1 or CYP4F12 or CYP4X1 or CYP4F8 or CYP2B6 or CYP2F1 or CYP2A13 or CYP2A7 or CYP2A6 or CYP3A7-CYP3A51P
   Evidence: PMID 9694844
   MetaNetX MNXR103871

75. MAR01157, EC 6.2.1.3
   5-oxo-12(R)-hydroxy-eicosa-(8E,10E,14Z)-trienoyl-CoA + AMP + PPi <=> 6,7-dihydro-5-oxo-LTB4 + ATP + CoA  (cytosol)
   Genes: ACSL4 or ACSBG1 or ACSL3 or ACSBG2 or SLC27A2 or ACSL1 or ACSL6 or ACSL5 or MEIKIN
   Evidence: PMID 9784915
   MetaNetX MNXR103873

76. MAR01150
   5-oxo-6-trans-LTB4 + H+ + NADPH <=> 6,7-dihydro-5-oxo-LTB4 + NADP+  (mitochondria)
   Genes: CYP3A43 or CYP2D6 or CYP3A5 or CYP2C18 or CYP2E1 or CYP2J2 or CYP19A1 or CYP1B1 or CYP2C9 or CYP2C8 or CYP1A1 or CYP1A2 or CYP4B1 or CYP2U1 or CYP3A4 or CYP3A7 or CYP2S1 or CYP4F11 or CYP4Z1 or CYP4F12 or CYP4X1 or CYP4F8 or CYP2B6 or CYP2F1 or CYP2A13 or CYP2A7 or CYP2A6 or CYP3A7-CYP3A51P
   MetaNetX MNXR103870

77. MAR01154, EC 1.14.14.1
   6,7-dihydro-5-oxo-LTB4 + H+ + NADPH <=> 6,7-dihydro-LTB4 + NADP+  (mitochondria)
   Genes: CYP3A43 or CYP2D6 or CYP3A5 or CYP2C18 or CYP2E1 or CYP2J2 or CYP19A1 or CYP1B1 or CYP2C9 or CYP2C8 or CYP1A1 or CYP1A2 or CYP4B1 or CYP2U1 or CYP3A4 or CYP3A7 or CYP2C19 or CYP2S1 or CYP4F11 or CYP4Z1 or CYP4F12 or CYP4X1 or CYP4F8 or CYP2B6 or CYP2F1 or CYP2A13 or CYP2A7 or CYP2A6 or CYP3A7-CYP3A51P
   Evidence: PMID 9694844

78. MAR01151
   5-oxo-6-trans-LTB4 + H+ + NADPH <=> 6,7-dihydro-5-oxo-LTB4 + NADP+  (endoplasmic reticulum)
   Genes: CYP3A43 or CYP2D6 or CYP3A5 or CYP2C18 or CYP2E1 or CYP2J2 or CYP19A1 or CYP1B1 or CYP2C9 or CYP2C8 or CYP1A1 or CYP1A2 or CYP4B1 or CYP2U1 or CYP3A4 or CYP3A7 or CYP2S1 or CYP4F11 or CYP4Z1 or CYP4F12 or CYP4X1 or CYP4F8 or CYP2B6 or CYP2F1 or CYP2A13 or CYP2A7 or CYP2A6 or CYP3A7-CYP3A51P
   MetaNetX MNXR103870

79. MAR01155, EC 1.14.14.1
   6,7-dihydro-5-oxo-LTB4 + H+ + NADPH <=> 6,7-dihydro-LTB4 + NADP+  (endoplasmic reticulum)
   Genes: CYP3A43 or CYP2D6 or CYP3A5 or CYP2C18 or CYP2E1 or CYP2J2 or CYP19A1 or CYP1B1 or CYP2C9 or CYP2C8 or CYP1A1 or CYP1A2 or CYP4B1 or CYP2U1 or CYP3A4 or CYP3A7 or CYP2C19 or CYP2S1 or CYP4F11 or CYP4Z1 or CYP4F12 or CYP4X1 or CYP4F8 or CYP2B6 or CYP2F1 or CYP2A13 or CYP2A7 or CYP2A6 or CYP3A7-CYP3A51P
   Evidence: PMID 9694844
   MetaNetX MNXR103871

80. MAR01152
   5-oxo-6-trans-LTB4 + H+ + NADPH <=> 6,7-dihydro-5-oxo-LTB4 + NADP+  (peroxisome)
   Genes: CYP3A43 or CYP2D6 or CYP3A5 or CYP2C18 or CYP2E1 or CYP2J2 or CYP19A1 or CYP1B1 or CYP2C9 or CYP2C8 or CYP1A1 or CYP1A2 or CYP4B1 or CYP2U1 or CYP3A4 or CYP3A7 or CYP2S1 or CYP4F11 or CYP4Z1 or CYP4F12 or CYP4X1 or CYP4F8 or CYP2B6 or CYP2F1 or CYP2A13 or CYP2A7 or CYP2A6 or CYP3A7-CYP3A51P
   MetaNetX MNXR103870

81. MAR01156, EC 1.14.14.1
   6,7-dihydro-5-oxo-LTB4 + H+ + NADPH <=> 6,7-dihydro-LTB4 + NADP+  (peroxisome)
   Genes: CYP3A43 or CYP2D6 or CYP3A5 or CYP2C18 or CYP2E1 or CYP2J2 or CYP19A1 or CYP1B1 or CYP2C9 or CYP2C8 or CYP1A1 or CYP1A2 or CYP4B1 or CYP2U1 or CYP3A4 or CYP3A7 or CYP2C19 or CYP2S1 or CYP4F11 or CYP4Z1 or CYP4F12 or CYP4X1 or CYP4F8 or CYP2B6 or CYP2F1 or CYP2A13 or CYP2A7 or CYP2A6 or CYP3A7-CYP3A51P
   Evidence: PMID 9694844

82. MAR01158, EC 6.2.1.3
   5-oxo-12(R)-hydroxy-eicosa-(8E,10E,14Z)-trienoyl-CoA + AMP + PPi => 6,7-dihydro-5-oxo-LTB4 + ATP + CoA  (mitochondria)
   Genes: ACSL4 or ACSBG1 or ACSL3 or ACSBG2 or SLC27A2 or ACSL1 or ACSL6 or ACSL5 or MEIKIN
   Evidence: PMID 9784915
   MetaNetX MNXR103874 Closed in the default model.

83. MAR01159, EC 6.2.1.3
   5-oxo-12(R)-hydroxy-eicosa-(8E,10E,14Z)-trienoyl-CoA + AMP + PPi => 6,7-dihydro-5-oxo-LTB4 + ATP + CoA  (endoplasmic reticulum)
   Genes: ACSL4 or ACSBG1 or ACSL3 or ACSBG2 or SLC27A2 or ACSL1 or ACSL6 or ACSL5 or MEIKIN
   Evidence: PMID 9784915
   MetaNetX MNXR103874 Closed in the default model.